Lipopolysaccharide biosynthesis in Corynebacterium resistens DSM 45100
Subsystem of KBase model GCF_000177535.2, a genome-scale metabolic model of Corynebacterium resistens DSM 45100. It holds 18 reactions.
The model file names no subsystems; reactions are grouped by the subsystem or pathway that their identifiers have in BiGG, VMH, KEGG or MetaCyc, so a group may be only a fragment of its pathway.

- UDP-N-acetylglucosamine + H+ + HMA -> UDP-3-O-(beta-hydroxymyristoyl)-N-acetylglucosamine + ACP in the cytosol. (R)-3-Hydroxytetradecanoly-[acyl-carrier-protein]:UDP-N-acetyl-glucosamine 3-O-(3-hydroxytetradecanoyl)transferase (EC 2.3.1.129), no gene assigned.
- H2O + UDP-3-O-(beta-hydroxymyristoyl)-N-acetylglucosamine -> Acetate + UDP-3-O-(beta-hydroxymyristoyl)-D-glucosamine in the cytosol. UDP-3-O-[(3R)-3-hydroxymyristoyl]-N-acetylglucosamine amidohydrolase (EC 3.5.1.108), no gene assigned.
- UDP-3-O-(beta-hydroxymyristoyl)-D-glucosamine + HMA -> UDP-2,3-bis(3-hydroxytetradecanoyl)glucosamine + ACP in the cytosol. (3R)-3-hydroxymyristoyl-[acyl-carrier protein]:UDP-3-O-[(3R)-3-hydroxymyristoyl]-alpha-D-glucosamine N-acetyltransferase (EC 2.3.1.191), no gene assigned.
- H2O + UDP-2,3-bis(3-hydroxytetradecanoyl)glucosamine -> 2 H+ + UMP + Lipid X in the cytosol. UDP-2,3-bis[(3R)-3-hydroxymyristoyl]-alpha-D-glucosamine 2,3-bis[(3R)-3-hydroxymyristoyl]-beta-D-glucosaminyl 1-phosphate phosphohydrolase (EC 3.6.1.54), no gene assigned.
- UDP-2,3-bis(3-hydroxytetradecanoyl)glucosamine + Lipid X -> UDP + Lipid A disaccharide in the cytosol. UDP-2,3-bis(3-hydroxytetradecanoyl)glucosamine:2,3-bis-(3-hydroxytetradecanoyl)-alpha-D-glucosaminyl-1-phosphate 2,3-bis(3-hydroxytetradecanoyl)-glucosaminyltransferase (EC 2.4.1.182), no gene assigned.
- ATP + Lipid A disaccharide -> ADP + H+ + Lipid IV(A) in the cytosol. ATP:2,3,2',3'-tetrakis(3-hydroxytetradecanoyl)-D-glucosaminyl-beta-D-1,6-glucosaminyl-alpha-phosphate 4-O'-phosphotransferase (EC 2.7.1.130), no gene assigned.
- CMP-KDO + Lipid IV(A) -> CMP + H+ + KDO-lipid IV(A) in the cytosol. CMP-3-deoxy-D-manno-oct-2-ulosonate:lipid IVA 3-deoxy-D-manno-oct-2-ulosonate transferase (EC 2.4.99.12), no gene assigned.
- CMP-KDO + KDO-lipid IV(A) -> CMP + H+ + kdo2-lipid iva in the cytosol. CMP-3-deoxy-D-manno-oct-2-ulosonate:(KDO)-lipid IVA 3-deoxy-D-manno-oct-2-ulosonate transferase (EC 2.4.99.13), no gene assigned.
- kdo2-lipid iva + Dodecanoyl-ACP -> Lauroyl-KDO2-lipid IV(A) + ACP in the cytosol. Endotoxin Synthesis (lauroyl transferase) (EC 2.3.1.-, 2.3.1.241), no gene assigned.
- Lauroyl-KDO2-lipid IV(A) + Myristoyl-ACP -> kdo2-lipid a + ACP in the cytosol. Endotoxin Synthesis (myristoyl transferase) (EC 2.3.1.-), no gene assigned.
- H2O + Phosphoenolpyruvate + D-Arabinose5-phosphate -> Phosphate + 3-Deoxy-D-manno-octulosonate8-phosphate in the cytosol. phosphoenolpyruvate:D-arabinose-5-phosphate C-(1-carboxyvinyl)transferase (phosphate-hydrolysing, 2-carboxy-2-oxoethyl-forming) (EC 2.5.1.55, 4.1.2.16), no gene assigned.
- H2O + 3-Deoxy-D-manno-octulosonate8-phosphate -> Phosphate + KDO in the cytosol. 3-Deoxy-D-manno-octulosonate-8-phosphate 8-phosphohydrolase (EC 3.1.3.45), no gene assigned.
- CTP + KDO -> PPi + H+ + CMP-KDO in the cytosol. CTP:3-deoxy-D-manno-octulosonate cytidylyltransferase (EC 2.7.7.38), no gene assigned.
- Sedoheptulose7-phosphate -> D-Glycero-D-manno-heptose7-phosphate in the cytosol. D-glycero-beta-D-manno-heptose-7-phosphate aldose-ketose-isomerase (EC 5.3.1.28), no gene assigned.
- ATP + D-Glycero-D-manno-heptose7-phosphate -> ADP + H+ + D-Glycero-D-manno-heptose1-7-bisphosphate in the cytosol. ATP:D-glycero-beta-D-manno-heptose 7-phosphate 1-phosphotransferase (EC 2.7.1.167), no gene assigned.
- H2O + D-Glycero-D-manno-heptose1-7-bisphosphate -> Phosphate + D-Glycero-D-manno-heptose1-phosphate in the cytosol. D-glycero-beta-D-manno-heptose 1,7-bisphosphate 7-phosphohydrolase (EC 3.1.3.82), no gene assigned.
- ATP + D-Glycero-D-manno-heptose1-phosphate -> PPi + ADP-D-glycero-D-manno-heptose in the cytosol. ATP:D-glycero-beta-D-manno-heptose 1-phosphate adenylyltransferase (EC 2.7.7.70), no gene assigned.
- ADP-D-glycero-D-manno-heptose -> ADP-L-glycero-D-manno-heptose in the cytosol. ADP-D-glycero-D-manno-heptose 6-epimerase (EC 5.1.3.20), no gene assigned.